Chloroalkane and chloroalkene degradation in Gardnerella vaginalis JCP8151A
Subsystem of 1261067.4 (emmamglass/bacterialvaginosis_interactions), a genome-scale metabolic model of Gardnerella vaginalis JCP8151A. It holds 3 reactions and 3 genes.
The model file names no subsystems; reactions are grouped by the subsystem or pathway that their identifiers have in BiGG, VMH, KEGG or MetaCyc, so a group may be only a fragment of its pathway.
Identifiers like mmob:F6R98_04795 are KEGG genes, often of other species, which seem to stand in for this genome's matching genes.

reaction | equation | compartment | EC | gene rule | PMID
Reduced Ferredoxin:Acetylene Oxidoreductase (Atp-Hydrolysing) | Ethyne + H2O + ATP + H+ + Reducedferredoxin ⇌ Ethylene + ADP + Phosphate + Oxidizedferredoxin | cytosol | 1.18.6.1 | mmob:F6R98_04795 | -
cis-3-Chloro-2-propene-1-ol:NAD+ oxidoreductase | cis-3-Chloro-2-propene-1-ol + NAD ⇌ cis-3-Chloroallyl aldehyde + NADH + H+ | cytosol | 1.1.1.1 | gvh:HMPREF9231_0240 or gvg:HMPREF0421_20841 | -
rxn04782 | 3-Oxopropanoate + H+ ⇌ CO2 + Acetaldehyde | cytosol | 4.1.1.- | - | -